KBase model GCF_000014205.1: One carbon pool by folate
Organism: Streptococcus sanguinis SK36
9 reactions and 8 genes.
The model file names no subsystems; reactions are grouped by the subsystem or pathway that their identifiers have in BiGG, VMH, KEGG or MetaCyc, so a group may be only a fragment of its pathway.

- NADP + 5-Methyltetrahydrofolate ⇌ NADPH + H+ + 5-10-Methylenetetrahydrofolate in the cytosol. 5-methyltetrahydrofolate:NADP+ oxidoreductase (EC 1.5.1.20), encoded by SSA_0417.
- NADP + 5-10-Methylenetetrahydrofolate ⇌ NADPH + 5-10-Methenyltetrahydrofolate in the cytosol. 5,10-methylenetetrahydrofolate:NADP+ oxidoreductase (EC 1.5.1.5), encoded by SSA_0671.
- H2O + 5-10-Methenyltetrahydrofolate ⇌ H+ + 10-Formyltetrahydrofolate in the cytosol. 5,10-Methenyltetrahydrofolate 5-hydrolase(decyclizing) (EC 3.5.4.9), encoded by (SSA_0432 and SSA_1200) or SSA_0671.
- ATP + Formate + Tetrahydrofolate ⇌ ADP + Phosphate + 10-Formyltetrahydrofolate in the cytosol. Formate:tetrahydrofolate ligase (ADP-forming) (EC 6.3.4.3), encoded by SSA_0432 and SSA_1200.
- NH3 + 5-10-Methenyltetrahydrofolate → 2 H+ + 5-Formiminotetrahydrofolate in the cytosol. 5-Formiminotetrahydrofolate ammonia-lyase (cyclizing) (EC 4.3.1.4), encoded by SSA_0433.
- NAD + 5-Methyltetrahydrofolate ⇌ NADH + H+ + 5-10-Methylenetetrahydrofolate in the cytosol. 5-methyltetrahydrofolate:NAD+ oxidoreductase (EC 1.5.1.20), encoded by SSA_0417.
- ATP + 5-Formyltetrahydrofolate → ADP + Phosphate + 5-10-Methenyltetrahydrofolate in the cytosol. 5-Formyltetrahydrofolate cyclo-ligase (ADP-forming) (EC 6.3.3.2), encoded by SSA_2171.
- NADP + Tetrahydrofolate ⇌ NADPH + H+ + Dihydrofolate in the cytosol. 5,6,7,8-Tetrahydrofolate:NADP+ oxidoreductase (EC 1.5.1.3), encoded by SSA_1092 and SSA_2045.
- NADP + Dihydrofolate ⇌ NADPH + H+ + Folate in the cytosol. Dihydrofolate:NADP+ oxidoreductase (EC 1.5.1.3), encoded by SSA_1092 and SSA_2045.

Genes: SSA_0417, SSA_0671, SSA_0432, SSA_1200, SSA_0433, SSA_2171, SSA_1092, SSA_2045